Transport in Mucispirillum schaedleri ASF457
Subsystem of EMBL GEMs Mucispirillum schaedleri ASF457, a genome-scale metabolic model of Mucispirillum schaedleri ASF457. It holds 43 reactions and 41 genes.
The model file names no subsystems; reactions are grouped by the subsystem or pathway that their identifiers have in BiGG, VMH, KEGG or MetaCyc, so a group may be only a fragment of its pathway.

- H+ [extracellular space] + 2-Phosphoglycolate [extracellular space] <=> 2-Phosphoglycolate [cytosol] + H+ [cytosol]. 2 Phosphoglycolate transport inout via proton symport, no gene assigned.
- 5-Methylthio-D-ribose [extracellular space] + H+ [extracellular space] <=> 5-Methylthio-D-ribose [cytosol] + H+ [cytosol]. 5 Methylthio D ribose transport inout via proton symport, no gene assigned.
- 4-Aminobenzoate [extracellular space] <=> 4-Aminobenzoate [cytosol]. 4 aminobenzoate extracellular to cytosol, no gene assigned.
- L-Asparagine [extracellular space] + H+ [extracellular space] <=> L-Asparagine [cytosol] + H+ [cytosol]. L asparagine reversible transport via proton symport, encoded by WP_023274873.1.
- L-Aspartate [extracellular space] + H+ [extracellular space] <=> L-Aspartate [cytosol] + H+ [cytosol]. L aspartate reversible transport via proton symport, encoded by WP_023274873.1.
- ATP [cytosol] + Cadmium [cytosol] + H2O [cytosol] => ADP [cytosol] + H+ [cytosol] + Phosphate [cytosol] + Cadmium [extracellular space]. Cadmium transport out via ABC system (EC 3.6.3.46), encoded by WP_040636607.1.
- Citrate [extracellular space] + H+ [extracellular space] + Nickel [extracellular space] => Citrate [cytosol] + H+ [cytosol] + Nickel [cytosol]. Citrate transport in via Ni complex, no gene assigned.
- Calcium [extracellular space] + Citrate [extracellular space] + H+ [extracellular space] => Calcium [cytosol] + Citrate [cytosol] + H+ [cytosol]. Citrate transport in via Ca complex, no gene assigned.
- ATP [cytosol] + H2O [cytosol] + Co2+ [extracellular space] => ADP [cytosol] + Co2+ [cytosol] + H+ [cytosol] + Phosphate [cytosol]. Cobalt transport via ABC system, encoded by WP_023275415.1 and WP_023275416.1 and WP_023275417.1.
- Cytosine [extracellular space] + H+ [extracellular space] => Cytosine [cytosol] + H+ [cytosol]. Cytosine transport in via proton symport, no gene assigned.
- ATP [cytosol] + Cu2+ [cytosol] + H2O [cytosol] => ADP [cytosol] + H+ [cytosol] + Phosphate [cytosol] + Cu2+ [extracellular space]. Copper export via ATPase (EC 3.6.3.4), encoded by WP_023276338.1.
- Cys-Gly [extracellular space] + H+ [extracellular space] => Cys-Gly [cytosol] + H+ [cytosol]. Cys Gly transport in via symport, no gene assigned.
- D-Alanine [extracellular space] + H+ [extracellular space] <=> D-Alanine [cytosol] + H+ [cytosol]. D-alanine transport via proton symport, encoded by WP_023274879.1 or WP_023276121.1.
- Dodecanoate (n-C12:0) [periplasm] + H+ [periplasm] => Dodecanoate (n-C12:0) [cytosol] + H+ [cytosol]. Dodecanoate transport via proton symport, no gene assigned.
- H+ [extracellular space] + D-Serine [extracellular space] <=> H+ [cytosol] + D-Serine [cytosol]. D-serine transport via proton symport, encoded by WP_023276121.1.
- ATP [cytosol] + H2O [cytosol] + Fe2+ [extracellular space] => ADP [cytosol] + Fe2+ [cytosol] + H+ [cytosol] + Phosphate [cytosol]. Iron (II) transport via ABC system, encoded by WP_023275645.1 or WP_081700833.1.
- ATP [cytosol] + H2O [cytosol] + Fe3+ [extracellular space] => ADP [cytosol] + Fe3+ [cytosol] + H+ [cytosol] + Phosphate [cytosol]. Iron (III) transport via ABC system (EC 3.6.3.30), encoded by WP_023276727.1 and WP_023276728.1 and WP_040637333.1.
- ATP [cytosol] + H2O [cytosol] + D-Fructose [extracellular space] => ADP [cytosol] + D-Fructose [cytosol] + H+ [cytosol] + Phosphate [cytosol]. Fructose transport via ATP transporter, no gene assigned.
- Fumarate [extracellular space] + H+ [extracellular space] <=> Fumarate [cytosol] + H+ [cytosol]. Fumarate reversible transport via symport, encoded by WP_023275472.1.
- Phosphoenolpyruvate [cytosol] + Galactitol [extracellular space] => Galactitol 1-phosphate [cytosol] + Pyruvate [cytosol]. Galactitol transport via PEP:Pyr PTS, no gene assigned.
- ATP [cytosol] + H2O [cytosol] + L-Glutamate [extracellular space] => ADP [cytosol] + L-Glutamate [cytosol] + H+ [cytosol] + Phosphate [cytosol]. L-glutamate transport via ABC system (EC 3.6.3.21), encoded by WP_023275242.1 and WP_023275243.1.
- L-Glutamate [extracellular space] + H+ [extracellular space] <=> L-Glutamate [cytosol] + H+ [cytosol]. L glutamate transport via proton symport  reversible, encoded by WP_051350759.1.
- ATP [cytosol] + H2O [cytosol] + Beta-1,3/1,4-glucan (Barley, n=6, Glc beta1->3,4 Glc) [extracellular space] => ADP [cytosol] + H+ [cytosol] + Phosphate [cytosol] + Beta-1,3/1,4-glucan (Barley, n=6, Glc beta1->3,4 Glc) [cytosol]. Glucan transport via ATP transporter, no gene assigned.
- Phosphate [cytosol] + Glycerol 3-phosphate [extracellular space] => Glycerol 3-phosphate [cytosol] + Phosphate [extracellular space]. Glycerol-3-phosphate : phosphate antiporter, encoded by WP_023275573.1.
- H+ [extracellular space] + 4-Hydroxyphenylacetate [extracellular space] <=> H+ [cytosol] + 4-Hydroxyphenylacetate [cytosol]. Ydroxyphenylacetate transport in via proton symporter, no gene assigned.
- H+ [extracellular space] + Myo-Inositol [extracellular space] <=> H+ [cytosol] + Myo-Inositol [cytosol]. Inositol transport in via proton symport, no gene assigned.
- L-Lysine [cytosol] + H+ [extracellular space] => H+ [cytosol] + L-Lysine [extracellular space]. L lysine transport out via proton antiport reversible, encoded by WP_023276812.1.
- L-Lactate [cytosol] + Sodium [cytosol] + 2 H+ [extracellular space] + L-Malate [extracellular space] => 2 H+ [cytosol] + L-Malate [cytosol] + L-Lactate [extracellular space] + Sodium [extracellular space]. Malate HNa lactate antiporter, encoded by WP_023276913.1.
- H+ [extracellular space] + L-Malate [extracellular space] <=> H+ [cytosol] + L-Malate [cytosol]. L malate reversible transport via proton symport, encoded by WP_023274873.1 or WP_023275472.1.
- ATP [cytosol] + H2O [cytosol] + L-Methionine [extracellular space] => ADP [cytosol] + H+ [cytosol] + L-Methionine [cytosol] + Phosphate [cytosol]. L-methionine transport via ABC system, encoded by WP_023276662.1 and WP_023276663.1 and WP_023276664.1.
- Magnesium [extracellular space] => Magnesium [cytosol]. Magnesium transport in/out via permease (no H+), encoded by WP_023275961.1 or WP_023276226.1.
- ATP [cytosol] + H2O [cytosol] + Mn2+ [extracellular space] => ADP [cytosol] + H+ [cytosol] + Mn2+ [cytosol] + Phosphate [cytosol]. Manganese transport via ABC system (EC 3.6.3.35), encoded by WP_023275121.1 and WP_023275122.1 and WP_023275123.1 and WP_081700759.1.
- H+ [periplasm] + Undecaprenyl diphosphate galactose-rhamnose-mannose-abequose-acetyl [cytosol] => H+ [cytosol] + Undecaprenyl diphosphate galactose-rhamnose-mannose-abequose-acetyl [periplasm]. O-antigen unit (O5) translocase, no gene assigned.
- Undecaprenyl diphosphate galactose-rhamnose-mannose-abequose-acetyl [periplasm] => Undecaprenyl diphosphate galactose-rhamnose-mannose-abequose-acetyl [extracellular space]. O-antigen unit (O5) translocase, no gene assigned.
- H+ [periplasm] + Octadecenoate (n-C18:1) [periplasm] => H+ [cytosol] + Octadecenoate (n-C18:1) [cytosol]. Octadecenoate transport via proton symport, no gene assigned.
- 3 Sodium [extracellular space] + Phosphate [extracellular space] => 3 Sodium [cytosol] + Phosphate [cytosol]. Phosphate transport in/out via three Na+ symporter, encoded by WP_023276113.1.
- ATP [cytosol] + H2O [cytosol] + Putrescine [extracellular space] => ADP [cytosol] + H+ [cytosol] + Phosphate [cytosol] + Putrescine [cytosol]. Putrescine transport via ABC system (EC 3.6.3.31), encoded by WP_023276339.1 and WP_023276340.1 and WP_023276341.1 and WP_023276342.1.
- 3 H+ [cytosol] + NAD+ [cytosol] + Ferredoxin (reduced form 4:2) [cytosol] => NADH [cytosol] + 2 H+ [extracellular space] + Ferredoxin (oxidized form 4:2) [cytosol]. Ferredoxin:NAD oxidoreductase ( 2 protons traslocation), encoded by WP_023276698.1 and WP_023276699.1 and WP_023276700.1 and WP_023276702.1 and WP_023276703.1 and WP_051350814.1.
- H+ [extracellular space] + Sulfate [extracellular space] => H+ [cytosol] + Sulfate [cytosol]. Sulfate transport in via proton symport, encoded by WP_023275268.1.
- ATP [cytosol] + H2O [cytosol] + Spermidine [extracellular space] => ADP [cytosol] + H+ [cytosol] + Phosphate [cytosol] + Spermidine [cytosol]. Spermidine transport via ABC system (EC 3.6.3.31), encoded by WP_023276339.1 and WP_023276340.1 and WP_023276341.1 and WP_023276342.1.
- Sulfur [extracellular space] <=> Sulfur [cytosol]. Sulfur diffusion, spontaneous (no gene).
- H+ [periplasm] + Tetradecanoate (n-C14:0) [periplasm] => H+ [cytosol] + Tetradecanoate (n-C14:0) [cytosol]. Tetradecanoate transport via proton symport, no gene assigned.
- Trithionate [extracellular space] => Trithionate [periplasm]. Trithionate transport, no gene assigned.